Cardiolipin Biosynthesis CL(14:0/16:1(11Z)/18:1(9Z)/20:0) (PW009119)

Organism: Saccharomyces cerevisiae S288C
Source: YMDB

Reactions of these enzymes among the pathway's metabolites
1. PA(14:0/16:1(11Z)) + Hydrogen Ion + Cytidine triphosphate => Pyrophosphate + CDP-DG(14:0/16:1(11Z)); enzyme: Phosphatidate cytidylyltransferase (CDS1), Phosphatidate cytidylyltransferase, mitochondrial (TAM41)
2. CDP-DG(14:0/16:1(11Z)) + Glycerol 3-phosphate => PGP(14:0/16:1(11Z)) + Hydrogen Ion + Cytidine monophosphate; enzyme: CDP-diacylglycerol--glycerol-3-phosphate 3-phosphatidyltransferase (PGS1)
3. PGP(14:0/16:1(11Z)) + Water => Phosphate + PG(14:0/16:1(11Z)); enzyme: Phosphatidylglycerophosphatase GEP4, mitochondrial (GEP4)
4. PG(14:0/16:1(11Z)) + CDP-DG(18:1(9Z)/20:0) => Cytidine monophosphate + Hydrogen Ion + CL(14:0/16:1(11Z)/18:1(9Z)/20:0); enzyme: Cardiolipin synthase (CRD1)
5. CL(14:0/16:1(11Z)/18:1(9Z)/20:0) => 1-MLCL(0:0/16:0/16:0/16:0); enzyme: Cld1p (N1P9W4)
6. 2-MLCL(16:0/16:0/16:0/0:0) => CL(14:0/16:1(11Z)/18:1(9Z)/20:0); enzyme: Taz1p (N1NWI7)

Proteins
Probable 1-acyl-sn-glycerol-3-phosphate acyltransferase (SLC1, YDL052C, P33333); Glycerol-3-phosphate O-acyltransferase 1 (GPT1, YBL011W, P32784); Glycerol-3-phosphate O-acyltransferase 2 (GPT2, YKR067W, P36148); Lysophospholipid acyltransferase (ALE1, YOR175C, Q08548); CDP-diacylglycerol--glycerol-3-phosphate 3-phosphatidyltransferase (PGS1, YCL004W, P25578); Phosphatidate cytidylyltransferase (CDS1, YBR029C, P38221); Cardiolipin synthase (CRD1, YDL142C, Q07560); Lipase 5 (TGL5, YOR081C, Q12043); Lipase 4 (TGL4, YKR089C, P36165); Phosphatidylglycerophosphatase GEP4, mitochondrial (GEP4, YHR100C, P38812); Taz1p (N1NWI7); Cld1p (N1P9W4); Mitochondrial distribution and morphology protein 35 (MDM35, YKL053C-A, O60200); Mitochondrial distribution and morphology protein 10 (MDM10, YAL010C, P18409); Maintenance of mitochondrial morphology protein 1 (MMM1, YLL006W, P41800); Mitochondrial distribution and morphology protein 34 (MDM34, YGL219C, P53083); Phosphatidate cytidylyltransferase, mitochondrial (TAM41, YGR046W, P53230); Protein UPS1, mitochondrial (UPS1, YLR193C, Q05776); Lysophosphatidic acid:oleoyl-CoA acyltransferase 1 (LOA1, YPR139C, Q06508); Mitochondrial distribution and morphology protein 12 (MDM12, YOL009C, Q92328)

Metabolites
Coenzyme A; Glycerol 3-phosphate; Pyrophosphate; LPA(16:0/0:0); Cytidine triphosphate; Palmityl-CoA; Dihydroxyacetone phosphate; Cytidine monophosphate; NADPH; NADP; hexadec-2-enoyl-CoA; palmitoyl-CoA; hydron; water; phosphate; PA(16:0/16:1(9Z)); CL(14:0/16:1(11Z)/18:1(9Z)/20:0); 1-MLCL(0:0/16:0/16:0/16:0); 2-MLCL(16:0/16:0/16:0/0:0); CDP-DG(14:0/16:1(11Z)); CDP-DG(18:1(9Z)/20:0); PA(14:0/16:1(11Z)); PGP(14:0/16:1(11Z)); PG(14:0/16:1(11Z)); Glycerone phosphate